EMBL GEMs Glutamicibacter arilaitensis KLBMP 5180: Membrane Lipid Metabolism
Organism: Glutamicibacter arilaitensis KLBMP 5180
51 reactions and 23 genes.
The model file names no subsystems; reactions are grouped by the subsystem or pathway that their identifiers have in BiGG, VMH, KEGG or MetaCyc, so a group may be only a fragment of its pathway.

reaction | equation | compartment | EC | gene rule | PMID
ACOAD1f: Acyl-CoA dehydrogenase (butanoyl-CoA) | Butanoyl-CoA + FAD ⇌ Crotonoyl-CoA + FADH2 | cytosol | 1.3.99.3 | WP_060702658.1 | -
ECOAH1: 3-hydroxyacyl-CoA dehydratase (3-hydroxybutanoyl-CoA) | (S)-3-Hydroxybutanoyl-CoA ⇌ Crotonoyl-CoA + H2O | cytosol | 4.2.1.55 | WP_060700164.1 or WP_060701915.1 or WP_060702306.1 or WP_060702323.1 or WP_060702743.1 | -
ACOAD2f: Acyl-CoA dehydrogenase (hexanoyl-CoA) | FAD + Hexanoyl-CoA (n-C6:0CoA) ⇌ FADH2 + Trans-Hex-2-enoyl-CoA | cytosol | 1.3.99.3 | WP_060702658.1 | -
ECOAH2: 3-hydroxyacyl-CoA dehydratase (3-hydroxyhexanoyl-CoA) | (S)-3-Hydroxyhexanoyl-CoA ⇌ H2O + Trans-Hex-2-enoyl-CoA | cytosol | 4.2.1.74 | WP_060700164.1 or WP_060701915.1 or WP_060702306.1 or WP_060702323.1 or WP_060702743.1 | -
ACOAD3f: Acyl-CoA dehydrogenase (octanoyl-CoA) | FAD + Octanoyl-CoA (n-C8:0CoA) ⇌ FADH2 + Trans-Oct-2-enoyl-CoA | cytosol | 1.3.99.3 | WP_060702658.1 | -
ECOAH3: 3-hydroxyacyl-CoA dehydratase (3-hydroxyoctanoyl-CoA) | (S)-3-Hydroxyoctanoyl-CoA ⇌ H2O + Trans-Oct-2-enoyl-CoA | cytosol | 4.2.1.74 | WP_060700164.1 or WP_060701915.1 or WP_060702306.1 or WP_060702323.1 or WP_060702743.1 | -
ACOAD5f: Acyl-CoA dehydrogenase (dodecanoyl-CoA) | Dodecanoyl-CoA (n-C12:0CoA) + FAD → Trans-Dodec-2-enoyl-CoA + FADH2 | cytosol | 1.3.99.3 | WP_060702658.1 | -
ECOAH5: 3-hydroxyacyl-CoA dehydratase (3-hydroxydodecanoyl-CoA) | (S)-3-Hydroxydodecanoyl-CoA ⇌ Trans-Dodec-2-enoyl-CoA + H2O | cytosol | 4.2.1.74 | WP_060700164.1 or WP_060701915.1 or WP_060702306.1 or WP_060702323.1 or WP_060702743.1 | -
ACOAD6f: Acyl-CoA dehydrogenase (tetradecanoyl-CoA) | FAD + Tetradecanoyl-CoA (n-C14:0CoA) ⇌ FADH2 + Trans-Tetradec-2-enoyl-CoA | cytosol | 1.3.99.3 | WP_060702658.1 | -
CTECOAI6: 3-cis-2-trans-enoyl-CoA isomerase | Tetradecenoyl-CoA (n-C14:1CoA) ⇌ Trans-Tetradec-2-enoyl-CoA | cytosol | 5.3.3.8 | WP_060700164.1 or WP_060701915.1 or WP_060702306.1 or WP_060702743.1 | -
ECOAH6: 3-hydroxyacyl-CoA dehydratase (3-hydroxytetradecanoyl-CoA) | (S)-3-Hydroxytetradecanoyl-CoA ⇌ H2O + Trans-Tetradec-2-enoyl-CoA | cytosol | 4.2.1.74 | WP_060700164.1 or WP_060701915.1 or WP_060702306.1 or WP_060702323.1 or WP_060702743.1 | -
ACOAD8f: Acyl-CoA dehydrogenase (octadecanoyl-CoA) | FAD + Stearoyl-CoA (n-C18:0CoA) ⇌ FADH2 + Trans-Octadec-2-enoyl-CoA | cytosol | - | WP_060702658.1 | -
CTECOAI8: 3-cis-2-trans-enoyl-CoA isomerase | Octadecenoyl-CoA (n-C18:1CoA) ⇌ Trans-Octadec-2-enoyl-CoA | cytosol | 5.3.3.8 | WP_060700164.1 or WP_060701915.1 or WP_060702306.1 or WP_060702743.1 | -
ECOAH8: 3-hydroxyacyl-CoA dehydratase (3-hydroxyoctadecanoyl-CoA) | (S)-3-Hydroxyoctadecanoyl-CoA ⇌ H2O + Trans-Octadec-2-enoyl-CoA | cytosol | 4.2.1.134 | WP_060700164.1 or WP_060701915.1 or WP_060702306.1 or WP_060702743.1 | -
CTECOAI7: 3-cis-2-trans-enoyl-CoA isomerase | Hexadecenoyl-CoA (n-C16:1CoA) ⇌ Trans-Hexadec-2-enoyl-CoA | cytosol | 5.3.3.8 | WP_060700164.1 or WP_060701915.1 or WP_060702306.1 or WP_060702743.1 | -
ACOAD7f: Acyl-CoA dehydrogenase (hexadecanoyl-CoA) | FAD + Palmitoyl-CoA (n-C16:0CoA) ⇌ FADH2 + Trans-Hexadec-2-enoyl-CoA | cytosol | 1.3.99.3 | WP_060702658.1 | -
ECOAH7: 3-hydroxyacyl-CoA dehydratase (3-hydroxyhexadecanoyl-CoA) | (S)-3-Hydroxyhexadecanoyl-CoA ⇌ H2O + Trans-Hexadec-2-enoyl-CoA | cytosol | 4.2.1.74 | WP_060700164.1 or WP_060701915.1 or WP_060702306.1 or WP_060702323.1 or WP_060702743.1 | -
ACACT1r: Acetyl-CoA C-acetyltransferase | 2 Acetyl-CoA ⇌ Acetoacetyl-CoA + CoA | cytosol | 2.3.1.9 | WP_060701822.1 or WP_060702324.1 or WP_060702672.1 or WP_075972592.1 or WP_084793214.1 | -
HACD1: 3-hydroxyacyl-CoA dehydrogenase (acetoacetyl-CoA) | Acetoacetyl-CoA + H+ + NADH ⇌ (S)-3-Hydroxybutanoyl-CoA + NAD+ | cytosol | 1.1.1.35 | WP_060700727.1 or WP_060701915.1 or WP_060702322.1 | -
HACD1i: 3-hydroxyacyl-CoA dehydrogenase (acetoacetyl-CoA) | (S)-3-Hydroxybutanoyl-CoA + NAD+ → Acetoacetyl-CoA + H+ + NADH | cytosol | 1.1.1.35 | WP_060700514.1 or WP_060701915.1 | -
KAT1: 3-ketoacyl-CoA thiolase | Acetoacetyl-CoA + CoA → 2 Acetyl-CoA | cytosol | 2.3.1.9 | WP_075972592.1 or WP_084793214.1 | -
ACACT2r: Acetyl-CoA C-acyltransferase (butanoyl-CoA) (r) | Acetyl-CoA + Butanoyl-CoA ⇌ 3-Oxohexanoyl-CoA + CoA | cytosol | 2.3.1.9 | WP_075972592.1 or WP_084793214.1 | -
HACD2: 3-hydroxyacyl-CoA dehydrogenase (3-oxohexanoyl-CoA) | 3-Oxohexanoyl-CoA + H+ + NADH ⇌ (S)-3-Hydroxyhexanoyl-CoA + NAD+ | cytosol | 1.1.1.35 | WP_060700727.1 or WP_060701915.1 or WP_060702322.1 | -
HACD2i: 3-hydroxyacyl-CoA dehydrogenase (3-oxohexanoyl-CoA) | (S)-3-Hydroxyhexanoyl-CoA + NAD+ → 3-Oxohexanoyl-CoA + H+ + NADH | cytosol | 1.1.1.35 | WP_060700514.1 or WP_060701915.1 | -
ACACT3r: Acetyl-CoA C-acyltransferase (hexanoyl-CoA) (r) | Acetyl-CoA + Hexanoyl-CoA (n-C6:0CoA) ⇌ 3-Oxooctanoyl-CoA + CoA | cytosol | 2.3.1.9 | WP_075972592.1 or WP_084793214.1 | -
HACD3: 3-hydroxyacyl-CoA dehydrogenase (3-oxooctanoyl-CoA) | 3-Oxooctanoyl-CoA + H+ + NADH ⇌ (S)-3-Hydroxyoctanoyl-CoA + NAD+ | cytosol | 1.1.1.35 | WP_060700727.1 or WP_060701915.1 or WP_060702322.1 | -
HACD3i: 3-hydroxyacyl-CoA dehydrogenase (3-oxooctanoyl-CoA) | (S)-3-Hydroxyoctanoyl-CoA + NAD+ → 3-Oxooctanoyl-CoA + H+ + NADH | cytosol | 1.1.1.35 | WP_060700514.1 or WP_060701915.1 | -
ACACT4r: Acetyl-CoA C-acyltransferase (octanoyl-CoA) (r) | Acetyl-CoA + Octanoyl-CoA (n-C8:0CoA) ⇌ 3-Oxodecanoyl-CoA + CoA | cytosol | 2.3.1.9 | WP_075972592.1 or WP_084793214.1 | -
HACD4: 3-hydroxyacyl-CoA dehydrogenase (3-oxodecanoyl-CoA) | 3-Oxodecanoyl-CoA + H+ + NADH ⇌ (S)-3-Hydroxydecanoyl-CoA + NAD+ | cytosol | 1.1.1.35 | WP_060700727.1 or WP_060701915.1 or WP_060702322.1 | -
ECOAH4: 3-hydroxyacyl-CoA dehydratase (3-hydroxydecanoyl-CoA) | (S)-3-Hydroxydecanoyl-CoA ⇌ Trans-Dec-2-enoyl-CoA + H2O | cytosol | 4.2.1.74 | WP_060700164.1 or WP_060701915.1 or WP_060702306.1 or WP_060702323.1 or WP_060702743.1 | -
ACOAD4f: Acyl-CoA dehydrogenase (decanoyl-CoA) | Decanoyl-CoA (n-C10:0CoA) + FAD ⇌ Trans-Dec-2-enoyl-CoA + FADH2 | cytosol | 1.3.99.3 | WP_060702658.1 | -
HACD4i: 3-hydroxyacyl-CoA dehydrogenase (3-oxodecanoyl-CoA) | (S)-3-Hydroxydecanoyl-CoA + NAD+ → 3-Oxodecanoyl-CoA + H+ + NADH | cytosol | 1.1.1.35 | WP_060700514.1 or WP_060701915.1 | -
ACACT6r: Acetyl-CoA C-acyltransferase (dodecanoyl-CoA) (r) | Acetyl-CoA + Dodecanoyl-CoA (n-C12:0CoA) ⇌ 3-Oxotetradecanoyl-CoA + CoA | cytosol | 2.3.1.9 | WP_075972592.1 or WP_084793214.1 | -
HACD6: 3-hydroxyacyl-CoA dehydrogenase (3-oxotetradecanoyl-CoA) | 3-Oxotetradecanoyl-CoA + H+ + NADH ⇌ (S)-3-Hydroxytetradecanoyl-CoA + NAD+ | cytosol | 1.1.1.35 | WP_060700727.1 or WP_060701915.1 or WP_060702322.1 | -
HACD6i: 3-hydroxyacyl-CoA dehydrogenase (3-oxotetradecanoyl-CoA) | (S)-3-Hydroxytetradecanoyl-CoA + NAD+ → 3-Oxotetradecanoyl-CoA + H+ + NADH | cytosol | 1.1.1.35 | WP_060700514.1 or WP_060701915.1 | -
ACACT7r: Acetyl-CoA C-acyltransferase (tetradecanoyl-CoA) (r) | Acetyl-CoA + Tetradecanoyl-CoA (n-C14:0CoA) ⇌ 3-Oxohexadecanoyl-CoA + CoA | cytosol | 2.3.1.9 | WP_075972592.1 or WP_084793214.1 | -
HACD7: 3-hydroxyacyl-CoA dehydrogenase (3-oxohexadecanoyl-CoA) | 3-Oxohexadecanoyl-CoA + H+ + NADH ⇌ (S)-3-Hydroxyhexadecanoyl-CoA + NAD+ | cytosol | 1.1.1.35 | WP_060700727.1 or WP_060701915.1 or WP_060702322.1 | -
HACD7i: 3-hydroxyacyl-CoA dehydrogenase (3-oxohexadecanoyl-CoA) | (S)-3-Hydroxyhexadecanoyl-CoA + NAD+ → 3-Oxohexadecanoyl-CoA + H+ + NADH | cytosol | 1.1.1.35 | WP_060700514.1 or WP_060701915.1 | -
ACACT8r: Acetyl-CoA acyltransferase (hexadecanoyl-CoA), (r) | 3-Oxooctadecanoyl-CoA + CoA ⇌ Acetyl-CoA + Palmitoyl-CoA (n-C16:0CoA) | cytosol | - | WP_075972592.1 or WP_084793214.1 | -
ACCOAC: Acetyl-CoA carboxylase | Acetyl-CoA + ATP + Bicarbonate → ADP + H+ + Malonyl-CoA + Phosphate | cytosol | 6.4.1.2 | WP_060700923.1 and WP_060701335.1 | -
MCOATA: Malonyl-CoA-ACP transacylase | Acyl carrier protein + Malonyl-CoA ⇌ CoA + Malonyl-[acyl-carrier protein] | cytosol | 2.3.1.86 | WP_060701513.1 | -
KAS14: Beta-ketoacyl-ACP synthase | Acetyl-ACP + H+ + Malonyl-[acyl-carrier protein] → Acyl carrier protein + Acetoacetyl-ACP + CO2 | cytosol | 2.3.1.86 | WP_060701511.1 or WP_060702675.1 or (WP_060701083.1 and WP_060701511.1) | -
ACOATA: Acetyl-CoA ACP transacylase | Acyl carrier protein + Acetyl-CoA ⇌ Acetyl-ACP + CoA | cytosol | 2.3.1.86 | WP_060701083.1 or WP_060702675.1 | -
KAS15: Beta-ketoacyl-ACP synthase (2) | Acetyl-CoA + H+ + Malonyl-[acyl-carrier protein] → Acetoacetyl-ACP + CO2 + CoA | cytosol | 2.3.1.180 | WP_060702675.1 or (WP_060701083.1 and WP_060701511.1) | -
KAS16: 3-hydroxy-myristoyl-ACP synthesis | Dodecanoyl-ACP (n-C12:0ACP) + 2 H+ + Malonyl-[acyl-carrier protein] + NADPH → (R)-3-Hydroxytetradecanoyl-[acyl-carrier protein] + Acyl carrier protein + CO2 + NADP+ | cytosol | - | (WP_060701083.1 and WP_060701511.1 and WP_060702601.1) or (WP_060701083.1 and WP_060701511.1 and WP_060702890.1) or (WP_060701083.1 and WP_060701511.1 and WP_084793423.1) | -
MACPD: Malonyl-ACP decarboxylase | H+ + Malonyl-[acyl-carrier protein] → Acetyl-ACP + CO2 | cytosol | 4.1.1.87 | WP_060701511.1 or WP_060702675.1 | -
ACACT5r: Acetyl-CoA C-acyltransferase (decanoyl-CoA) (r) | 3-Oxododecanoyl-CoA + CoA → Acetyl-CoA + Decanoyl-CoA (n-C10:0CoA) | cytosol | 2.3.1.9 | WP_075972592.1 or WP_084793214.1 | -
HACD5: 3-hydroxyacyl-CoA dehydrogenase (3-oxododecanoyl-CoA) | 3-Oxododecanoyl-CoA + H+ + NADH ⇌ (S)-3-Hydroxydodecanoyl-CoA + NAD+ | cytosol | 1.1.1.35 | WP_060700727.1 or WP_060701915.1 or WP_060702322.1 | -
HACD5i: 3-hydroxyacyl-CoA dehydrogenase (3-oxododecanoyl-CoA) | (S)-3-Hydroxydodecanoyl-CoA + NAD+ → 3-Oxododecanoyl-CoA + H+ + NADH | cytosol | 1.1.1.35 | WP_060700514.1 or WP_060701915.1 | -
HACD8: 3-hydroxyacyl-CoA dehydrogenase (3-oxooctadecanoyl-CoA), peroxisomal | 3-Oxooctadecanoyl-CoA + H+ + NADH ⇌ (S)-3-Hydroxyoctadecanoyl-CoA + NAD+ | cytosol | 1.1.1.35 | WP_060700727.1 or WP_060701915.1 or WP_060702322.1 | -
HACD8i: 3-hydroxyacyl-CoA dehydrogenase (3-oxooctadecanoyl-CoA) | (S)-3-Hydroxyoctadecanoyl-CoA + NAD+ → 3-Oxooctadecanoyl-CoA + H+ + NADH | cytosol | 1.1.1.35 | WP_060701915.1 | -